# Cardiolipin Biosynthesis CL(10:0/13:0/15:0/i-19:0) (SMP0598870)

Organism: Rattus norvegicus
Category: Metabolite Pathway / Metabolic
Propagated by homology from SMP0177036

## Description
Cardiolipin (CL) is an important component of the inner mitochondrial membrane where it constitutes about 20% of the total lipid composition. It is essential for the optimal function of numerous enzymes that are involved in mitochondrial energy metabolism (Wikipedia). Cardiolipin biosynthesis occurs mainly in the mitochondria, but there also exists an alternative synthesis route for CDP-diacylglycerol that takes place in the endoplasmic reticulum. This second route may supplement this pathway. All membrane-localized enzymes are coloured dark green in the image. First, dihydroxyacetone phosphate (or glycerone phosphate) from glycolysis is used by the cytosolic enzyme glycerol-3-phosphate dehydrogenase [NAD(+)] to synthesize sn-glycerol 3-phosphate. Second, the mitochondrial outer membrane enzyme glycerol-3-phosphate acyltransferase esterifies an acyl-group to the sn-1 position of sn-glycerol 3-phosphate to form 1-acyl-sn-glycerol 3-phosphate (lysophosphatidic acid or LPA). Third, the enzyme 1-acyl-sn-glycerol-3-phosphate acyltransferase converts LPA into phosphatidic acid (PA or 1,2-diacyl-sn-glycerol 3-phosphate) by esterifying an acyl-group to the sn-2 position of the glycerol backbone. PA is then transferred to the inner mitochondrial membrane to continue cardiolipin synthesis. Fourth, magnesium-dependent phosphatidate cytidylyltransferase catalyzes the conversion of PA into CDP-diacylglycerol. Fifth, CDP-diacylglycerol--glycerol-3-phosphate 3-phosphatidyltransferase synthesizes phosphatidylglycerophosphate (PGP). Sixth, phosphatidylglycerophosphatase and protein-tyrosine phosphatase dephosphorylates PGP to form phosphatidylglycerol (PG). Last, cardiolipin synthase catalyzes the synthesis of cardiolipin by transferring a phosphatidyl group from a second CDP-diacylglycerol to PG. It requires a divalent metal cation cofactor.

## References
PMID 15057822, PMID 22673903, PMID 15489334, PMID 15632090